Achromobacter xylosoxidans GCA_039674625.1 (cristalzucsd/Achromobacter_xylosoxidans): Oxidative Phosphorylation
Organism: Achromobacter xylosoxidans
28 reactions and 73 genes.
The model file names no subsystems; reactions are grouped by the subsystem or pathway that their identifiers have in BiGG, VMH, KEGG or MetaCyc, so a group may be only a fragment of its pathway.

- L-Carnitinyl-CoA <=> H2O + Crotonobetainyl-CoA in the cytoplasm. Carnityl-CoA dehydratse (EC 4.2.1.149), encoded by G_MEN5398525__46__1 [MEN5398525.1].
- H+ + Oxidized thioredoxin + Nicotinamide adenine dinucleotide phosphate - reduced => Nicotinamide adenine dinucleotide phosphate + Reduced thioredoxin in the cytoplasm. Thioredoxin reductase (NADPH) (EC 1.8.1.9, 1.6.4.5), encoded by G_MEN5399327__46__1 [MEN5399327.1] or G_MEN5399771__46__1 [MEN5399771.1] or G_MEN5397439__46__1 [MEN5397439.1] or G_MEN5397406__46__1 [MEN5397406.1].
- 2 H+ [cytoplasm] + 0.5 O2 [cytoplasm] + Ubiquinol-8 [cytoplasm] => 2 H+ [periplasm] + H2O [cytoplasm] + Ubiquinone-8 [cytoplasm]. Cytochrome oxidase bd (ubiquinol-8: 2 protons) (periplasm), encoded by (G_MEN5399866__46__1 [MEN5399866.1] or G_MEN5397920__46__1 [MEN5397920.1] or G_MEN5396260__46__1 [MEN5396260.1]) and (G_MEN5399865__46__1 [MEN5399865.1] or G_MEN5397921__46__1 [MEN5397921.1] or G_MEN5396261__46__1 [MEN5396261.1]) and G_MEN5396262__46__1 [MEN5396262.1].
- Ubiquinone-8 + L-Lactate => Ubiquinol-8 + Pyruvate in the cytoplasm. L-Lactate dehydrogenase (ubiquinone) (EC 1.1.2.3), encoded by G_MEN5395900__46__1 [MEN5395900.1] or G_MEN5401171__46__1 [MEN5401171.1] or G_MEN5397265__46__1 [MEN5397265.1] or G_MEN5397662__46__1 [MEN5397662.1] or G_MEN5399388__46__1 [MEN5399388.1] or G_MEN5396233__46__1 [MEN5396233.1].
- H2O + Ubiquinone-8 + Pyruvate => Acetate + Ubiquinol-8 + CO2 in the cytoplasm. Pyruvate oxidase, encoded by G_MEN5398174__46__1 [MEN5398174.1].
- H+ + Ubiquinone-8 + Nicotinamide adenine dinucleotide phosphate - reduced => Ubiquinol-8 + Nicotinamide adenine dinucleotide phosphate in the cytoplasm. NADPH Quinone Reductase (Ubiquinone-8), encoded by G_MEN5398691__46__1 [MEN5398691.1] or G_MEN5397423__46__1 [MEN5397423.1] or G_MEN5398693__46__1 [MEN5398693.1] or G_MEN5398692__46__1 [MEN5398692.1].
- L-Carnitinyl-CoA <=> D-carnitinyl-CoA in the cytoplasm. Carnitine-CoA racemase (EC 5.1.1), encoded by G_MEN5398525__46__1 [MEN5398525.1].
- 2 O2 + Ubiquinol-8 => 2 H+ + 2 Superoxide anion + Ubiquinone-8 in the cytoplasm. Quinol monooxygenase (Ubiquinol-8), no gene assigned.
- 2 H+ [cytoplasm] + Ubiquinone-8 [cytoplasm] + Hydrogen [cytoplasm] => 2 H+ [periplasm] + Ubiquinol-8 [cytoplasm]. Hydrogenase (ubiquinone-8: 2 protons) (periplasm), encoded by G_MEN5398681__46__1 [MEN5398681.1] or G_MEN5398681__46__1 [MEN5398681.1].
- 4 H+ [cytoplasm] + 0.5 O2 [cytoplasm] + Ubiquinol-8 [cytoplasm] => 4 H+ [periplasm] + H2O [cytoplasm] + Ubiquinone-8 [cytoplasm]. Cytochrome oxidase bo3 (ubiquinol-8: 4 protons) (periplasm), encoded by (G_MEN5398034__46__1 [MEN5398034.1] or G_MEN5398109__46__1 [MEN5398109.1]) and (G_MEN5398033__46__1 [MEN5398033.1] or G_MEN5398033__46__1 [MEN5398033.1] or G_MEN5398108__46__1 [MEN5398108.1]) and (G_MEN5398035__46__1 [MEN5398035.1] or G_MEN5398110__46__1 [MEN5398110.1]) and (G_MEN5398111__46__1 [MEN5398111.1] or G_MEN5398036__46__1 [MEN5398036.1]).
- 5 H+ + 3 Nicotinamide adenine dinucleotide - reduced + Nitrite => 3 Nicotinamide adenine dinucleotide + Ammonium + 2 H2O in the cytoplasm. Nitrite Reductase (NADH) (EC 1.7.1.4, 1.7.1.15), encoded by G_MEN5398133__46__1 [MEN5398133.1] and G_MEN5398134__46__1 [MEN5398134.1].
- 2 H+ [cytoplasm] + Formate [periplasm] + Ubiquinone-8 [cytoplasm] => H+ [periplasm] + Ubiquinol-8 [cytoplasm] + CO2 [periplasm]. Formate dehydrogenase (quinone-8) (periplasm), encoded by G_MEN5399357__46__1 [MEN5399357.1] and (G_MEN5399356__46__1 [MEN5399356.1] or G_MEN5399356__46__1 [MEN5399356.1]) and G_MEN5399355__46__1 [MEN5399355.1].
- 4 H+ [cytoplasm] + Ubiquinone-8 [cytoplasm] + Nicotinamide adenine dinucleotide - reduced [cytoplasm] => 3 H+ [periplasm] + Nicotinamide adenine dinucleotide [cytoplasm] + Ubiquinol-8 [cytoplasm]. NADH dehydrogenase (ubiquinone-8 & 3 protons) (periplasm) (EC 1.6.5.3), encoded by G_MEN5398802__46__1 [MEN5398802.1].
- H+ + Ubiquinone-8 + Nicotinamide adenine dinucleotide - reduced => Nicotinamide adenine dinucleotide + Ubiquinol-8 in the cytoplasm. NADH dehydrogenase (ubiquinone-8 ), encoded by G_MEN5397789__46__1 [MEN5397789.1] or (G_MEN5398681__46__1 [MEN5398681.1] and G_MEN5398682__46__1 [MEN5398682.1] and G_MEN5398683__46__1 [MEN5398683.1] and G_MEN5398684__46__1 [MEN5398684.1] and G_MEN5398685__46__1 [MEN5398685.1] and G_MEN5398686__46__1 [MEN5398686.1] and G_MEN5398687__46__1 [MEN5398687.1] and G_MEN5398688__46__1 [MEN5398688.1] and G_MEN5398689__46__1 [MEN5398689.1] and G_MEN5398690__46__1 [MEN5398690.1] and G_MEN5398691__46__1 [MEN5398691.1] and G_MEN5398692__46__1 [MEN5398692.1] and G_MEN5398693__46__1 [MEN5398693.1]).
- ATP + Diphosphate => Inorganic triphosphate + ADP in the cytoplasm. Polyphosphate kinase, encoded by G_MEN5400995__46__1 [MEN5400995.1].
- Phosphate + ATP => ADP + Diphosphate in the cytoplasm. Polyphosphate kinase, encoded by G_MEN5400995__46__1 [MEN5400995.1].
- Ubiquinone-8 + D-Lactate => Ubiquinol-8 + Pyruvate in the cytoplasm. D-lactate dehydrogenase, encoded by G_MEN5397843__46__1 [MEN5397843.1].
- Ubiquinone-8 + Succinate => Ubiquinol-8 + Fumarate in the cytoplasm. Succinate dehydrogenase (irreversible), encoded by G_MEN5396662__46__1 [MEN5396662.1] and G_MEN5396661__46__1 [MEN5396661.1] and G_MEN5396664__46__1 [MEN5396664.1] and G_MEN5396663__46__1 [MEN5396663.1] and G_MEN5396660__46__1 [MEN5396660.1] and G_MEN5398211__46__1 [MEN5398211.1].
- H2O [periplasm] + D-Glucose [periplasm] + Ubiquinone-8 [cytoplasm] => H+ [periplasm] + D-Gluconate [periplasm] + Ubiquinol-8 [cytoplasm]. Glucose dehydrogenase (ubiquinone-8 as acceptor) (periplasm), encoded by G_MEN5397279__46__1 [MEN5397279.1].
- Nicotinamide adenine dinucleotide + Nicotinamide adenine dinucleotide phosphate - reduced => Nicotinamide adenine dinucleotide phosphate + Nicotinamide adenine dinucleotide - reduced in the cytoplasm. NAD transhydrogenase (EC 1.6.1.3, 1.6.1.2, 1.6.1.1), encoded by G_MEN5396407__46__1 [MEN5396407.1] and G_MEN5396406__46__1 [MEN5396406.1] and G_MEN5396405__46__1 [MEN5396405.1].
- 4 H+ [periplasm] + ADP [cytoplasm] + Phosphate [cytoplasm] <=> 3 H+ [cytoplasm] + ATP [cytoplasm] + H2O [cytoplasm]. ATP synthase (four protons for one ATP) (periplasm) (EC 3.6.3.14), encoded by G_MEN5399304__46__1 [MEN5399304.1] and G_MEN5399304__46__1 [MEN5399304.1] and G_MEN5399304__46__1 [MEN5399304.1] and G_MEN5399301__46__1 [MEN5399301.1] and G_MEN5399300__46__1 [MEN5399300.1] and G_MEN5399300__46__1 [MEN5399300.1] and (G_MEN5399298__46__1 [MEN5399298.1] or G_MEN5399298__46__1 [MEN5399298.1]) and G_MEN5399297__46__1 [MEN5399297.1].
- 2 H+ [periplasm] + Nicotinamide adenine dinucleotide phosphate [cytoplasm] + Nicotinamide adenine dinucleotide - reduced [cytoplasm] => 2 H+ [cytoplasm] + Nicotinamide adenine dinucleotide [cytoplasm] + Nicotinamide adenine dinucleotide phosphate - reduced [cytoplasm]. NAD(P) transhydrogenase (periplasm) (EC 1.6.1.1), encoded by G_MEN5396407__46__1 [MEN5396407.1] and G_MEN5396405__46__1 [MEN5396405.1].
- Glycerol 3-phosphate + Ubiquinone-8 => Dihydroxyacetone phosphate + Ubiquinol-8 in the cytoplasm. Glycerol-3-phosphate dehydrogenase (ubiquinone-8), encoded by G_MEN5397458__46__1 [MEN5397458.1] or G_MEN5397141__46__1 [MEN5397141.1].
- Glycerol 3-phosphate + 2-Demethylmenaquinone 8 => Dihydroxyacetone phosphate + 2-Demethylmenaquinol 8 in the cytoplasm. Glycerol-3-phosphate dehydrogenase (demethylmenaquinone-8) (EC 1.1.99.5), encoded by G_MEN5396271__46__1 [MEN5396271.1].
- 2-Demethylmenaquinol 8 + Dimethyl sulfoxide => 2-Demethylmenaquinone 8 + H2O + Dimethyl sulfide in the cytoplasm. Dimethyl sulfoxide reductase (Demethylmenaquinol 8), encoded by G_MEN5399019__46__1 [MEN5399019.1] and G_MEN5399018__46__1 [MEN5399018.1] and G_MEN5399017__46__1 [MEN5399017.1].
- 2 H+ [cytoplasm] + 2-Demethylmenaquinone 8 [cytoplasm] + Hydrogen [cytoplasm] => 2 H+ [periplasm] + 2-Demethylmenaquinol 8 [cytoplasm]. Hydrogenase (Demethylmenaquinone-8: 2 protons) (periplasm) (EC 1.18.99.1), encoded by G_MEN5399019__46__1 [MEN5399019.1].
- Dimethyl sulfoxide [periplasm] + 2-Demethylmenaquinol 8 [cytoplasm] => H2O [periplasm] + Dimethyl sulfide [periplasm] + 2-Demethylmenaquinone 8 [cytoplasm]. Dimethyl sulfoxide reductase (Demethylmenaquinol 8) (periplasm), encoded by G_MEN5399022__46__1 [MEN5399022.1] and G_MEN5399021__46__1 [MEN5399021.1].
- H+ [periplasm] + Trimethylamine N-oxide [periplasm] + 2-Demethylmenaquinol 8 [cytoplasm] => H2O [periplasm] + Trimethylamine [periplasm] + 2-Demethylmenaquinone 8 [cytoplasm]. Trimethylamine N-oxide reductase (demethylmenaquinol 8) (periplasm), encoded by G_MEN5399021__46__1 [MEN5399021.1] and G_MEN5399022__46__1 [MEN5399022.1].